One subsystem of B_producta (DriesClose/Validation-PaRMMoSaHN), a genome-scale metabolic model of an organism or community that the file does not name: 3 reactions and 3 genes.

reaction | equation | compartment | EC | gene rule | PMID
(R)-Lactate:NAD+ oxidoreductase | NAD + D-Lactate <-> H+ + Pyruvate + NADH | cytosol | 1.1.1.28 | OCPOBL_04210 | -
L-Alanine:2-oxoglutarate aminotransferase | 2-Oxoglutarate + L-Alanine <-> Pyruvate + L-Glutamate | cytosol | 2.6.1.2 | OCPOBL_02380 | -
L-Glutamate:NAD+ oxidoreductase (deaminating) | H2O + NAD + L-Glutamate <-> H+ + NH3 + NADH + 2-Oxoglutarate | cytosol | 1.4.1.3 | OCPOBL_28520 | -

Subsystem: L-alanine degradation II (to D-lactate)